# Cardiolipin Biosynthesis CL(22:5(7Z,10Z,13Z,16Z,19Z)/22:5(7Z,10Z,13Z,16Z,19Z)/14:0/22:6(4Z,7Z,10Z,13Z,16Z,19Z)) (SMP0255355)

Organism: Homo sapiens
Category: Metabolite Pathway / Metabolic

## Description
Cardiolipin (CL) is an important component of the inner mitochondrial membrane where it constitutes about 20% of the total lipid composition. It is essential for the optimal function of numerous enzymes that are involved in mitochondrial energy metabolism (Wikipedia). Cardiolipin biosynthesis occurs mainly in the mitochondria, but there also exists an alternative synthesis route for CDP-diacylglycerol that takes place in the endoplasmic reticulum. This second route may supplement this pathway. All membrane-localized enzymes are coloured dark green in the image. First, dihydroxyacetone phosphate (or glycerone phosphate) from glycolysis is used by the cytosolic enzyme glycerol-3-phosphate dehydrogenase [NAD(+)] to synthesize sn-glycerol 3-phosphate. Second, the mitochondrial outer membrane enzyme glycerol-3-phosphate acyltransferase esterifies an acyl-group to the sn-1 position of sn-glycerol 3-phosphate to form 1-acyl-sn-glycerol 3-phosphate (lysophosphatidic acid or LPA). Third, the enzyme 1-acyl-sn-glycerol-3-phosphate acyltransferase converts LPA into phosphatidic acid (PA or 1,2-diacyl-sn-glycerol 3-phosphate) by esterifying an acyl-group to the sn-2 position of the glycerol backbone. PA is then transferred to the inner mitochondrial membrane to continue cardiolipin synthesis. Fourth, magnesium-dependent phosphatidate cytidylyltransferase catalyzes the conversion of PA into CDP-diacylglycerol. Fifth, CDP-diacylglycerol--glycerol-3-phosphate 3-phosphatidyltransferase synthesizes phosphatidylglycerophosphate (PGP). Sixth, phosphatidylglycerophosphatase and protein-tyrosine phosphatase dephosphorylates PGP to form phosphatidylglycerol (PG). Last, cardiolipin synthase catalyzes the synthesis of cardiolipin by transferring a phosphatidyl group from a second CDP-diacylglycerol to PG. It requires a divalent metal cation cofactor.

## Proteins
Glycerol-3-phosphate dehydrogenase [NAD(+)], cytoplasmic (GPD1, P21695); 1-Acyl-sn-glycerol-3-phosphate acyltransferase epsilon (AGPAT5, Q9NUQ2); Phosphatidate cytidylyltransferase 2 (CDS2, O95674); CDP-diacylglycerol--glycerol-3-phosphate 3-phosphatidyltransferase, mitochondrial (PGS1, Q32NB8); Phosphatidylglycerophosphatase and protein-tyrosine phosphatase 1 (PTPMT1, Q8WUK0); Cardiolipin synthase (CRLS1, Q9UJA2); Glycerol-3-phosphate acyltransferase

## Genes in the diagram
GPAM

## Metabolites
CDP-DG(22:5(7Z,10Z,13Z,16Z,19Z)/22:5(7Z,10Z,13Z,16Z,19Z)); Clupanodonoyl-CoA; Coenzyme A; Cytidine monophosphate; Cytidine triphosphate; Dihydroxyacetone phosphate; Glycerol 3-phosphate; Hydrogen Ion; LysoPA(22:5(7Z,10Z,13Z,16Z,19Z)/0:0); NAD; NADH; PA(22:5(7Z,10Z,13Z,16Z,19Z)/22:5(7Z,10Z,13Z,16Z,19Z)); PG(16:0/16:0); PGP(22:5(7Z,10Z,13Z,16Z,19Z)/22:5(7Z,10Z,13Z,16Z,19Z)); Phosphate; Pyrophosphate; Water

## Reactions among these elements
1. Dihydroxyacetone phosphate + NADH => Glycerol 3-phosphate + NAD; enzyme: Glycerol-3-phosphate dehydrogenase [NAD(+)], cytoplasmic (GPD1)
2. Clupanodonoyl-CoA + Glycerol 3-phosphate => Coenzyme A + LysoPA(22:5(7Z,10Z,13Z,16Z,19Z)/0:0); enzyme: Glycerol-3-phosphate acyltransferase (GPAM)
3. LysoPA(22:5(7Z,10Z,13Z,16Z,19Z)/0:0) + Clupanodonoyl-CoA => PA(22:5(7Z,10Z,13Z,16Z,19Z)/22:5(7Z,10Z,13Z,16Z,19Z)) + Coenzyme A; enzyme: 1-Acyl-sn-glycerol-3-phosphate acyltransferase epsilon (AGPAT5)
4. Cytidine triphosphate + PA(22:5(7Z,10Z,13Z,16Z,19Z)/22:5(7Z,10Z,13Z,16Z,19Z)) => Pyrophosphate + CDP-DG(22:5(7Z,10Z,13Z,16Z,19Z)/22:5(7Z,10Z,13Z,16Z,19Z)); enzyme: Phosphatidate cytidylyltransferase 2 (CDS2)
5. CDP-DG(22:5(7Z,10Z,13Z,16Z,19Z)/22:5(7Z,10Z,13Z,16Z,19Z)) + Glycerol 3-phosphate => PGP(22:5(7Z,10Z,13Z,16Z,19Z)/22:5(7Z,10Z,13Z,16Z,19Z)) + Cytidine monophosphate; enzyme: CDP-diacylglycerol--glycerol-3-phosphate 3-phosphatidyltransferase, mitochondrial (PGS1)

## References
PMID 16678169, PMID 21173190, PMID 22409430, PMID 18238778, PMID 16460752, PMID 24549054, PMID 7772607, PMID 14702039, PMID 17974005